# Galactose Degradation/Leloir Pathway (SMP0427502)

Organism: Pseudomonas putida F1
Category: Metabolite Pathway / Metabolic
Propagated by homology from SMP0000903

## Summary
The degradation of galactose, also known as Leloir pathway, requires 3 main enzymes once Beta-D-galactose has been converted to galactose through an Aldose-1-epimerase. These are: galactokinase , galactose-1-phosphate uridylyltransferase and UDP-glucose 4-epimerase. Beta-D-galactose can be uptaken from the environment through a galactose proton symporter. It can also be produced by lactose degradation involving a lactose permease to uptake lactose from the environment and a beta-galactosidase to turn lactose into Beta-D-galactose. Galactose is degraded through the following process: Beta-D-galactose is introduced into the cytoplasm through a galactose proton symporter, or it can be synthesized from an alpha lactose that is introduced into the cytoplasm through a lactose permease. Alpha lactose interacts with water through a beta-galactosidase resulting in a beta-D-glucose and beta-D-galactose. Beta-D-galactose is isomerized into D-galactose. D-Galactose undergoes phosphorylation through a galactokinase, hence producing galactose 1 phosphate. On the other side of the pathway, a gluose-1-phosphate (product of the interaction of alpha-D-glucose 6-phosphate with a phosphoglucomutase resulting in a alpha-D-glucose-1-phosphate, an isomer of Glucose 1-phosphate, or an isomer of Beta-D-glucose 1-phosphate) interacts with UTP and a hydrogen ion in order to produce a uridine diphosphate glucose. This is followed by the interaction of galactose-1-phosphate with an established amount of uridine diphosphate glucose through a galactose-1-phosphate uridylyltransferase, which in turn output a glucose-1-phosphate and a uridine diphosphate galactose. The glucose -1-phosphate is transformed into a uridine diphosphate glucose through UTP--glucose-1-phosphate uridylyltransferase. The product, uridine diphosphate glucose, can undergo a reversible reaction in which it can be turned into uridine diphosphategalactose through an UDP-glucose 4-epimerase, and so the cycle can keep going as long as more lactose or galactose is imported into the cell.